EMBL GEMs Parabacteroides johnsonii CL02T12C29: TCA cycle
Organism: Parabacteroides johnsonii CL02T12C29
4 reactions and 8 genes.
The model file names no subsystems; reactions are grouped by the subsystem or pathway that their identifiers have in BiGG, VMH, KEGG or MetaCyc, so a group may be only a fragment of its pathway.

reaction | equation | compartment | EC | gene rule | PMID
2-oxoglutarate synthase (rev) | 2-Oxoglutarate + CoA + H+ + Oxidized ferredoxin => CO2 + Succinyl-CoA + Reduced ferredoxin | cytosol | 1.2.7.3 | - | -
Pyruvate carboxylase | ATP + Bicarbonate + Pyruvate => ADP + H+ + Oxaloacetate + Phosphate | cytosol | 6.4.1.1 | WP_005635376.1 or WP_008154005.1 or WP_008154006.1 or WP_008155405.1 or (WP_008153960.1 and WP_008154005.1) | -
Pyruvate dehydrogenase (dihydrolipoamide dehydrogenase) reversible | NAD+ + Dihydrolipoamide => H+ + NADH + Lipoamide | cytosol | 1.8.1.4 | WP_008156033.1 or WP_008157549.1 or WP_008158293.1 | -
Oxoglutarate dehydrogenase (lipoamide) | 2-Oxoglutarate + H+ + Lipoamide <=> CO2 + S Succinyldihydrolipoamide | cytosol | 1.2.4.2 | - | -